One subsystem of Roseibacterium-elongatum (paromita98/RECONSTRUCTION-OF-GENOME-SCALE-METABOLIC-MODEL), a genome-scale metabolic model of Roseicyclus elongatus: 13 reactions and 3 genes.

1. S-adenosyl-L-methionine:3-hexaprenyl-4,5-dihydroxylate O-methyltransferase, EC 2.1.1.114
   S-Adenosyl-L-methionine + 3-Hexaprenyl-4,5-dihydroxybenzoate <-> H+ + S-Adenosyl-homocysteine + 3-Hexaprenyl-4-hydroxy-5-methoxybenzoate  (cytosol)
   Genes: NZ_CP004372_1_938949_939671

2. S-adenosyl-L-methionine:2-nonaprenyl-3-methyl-5-hydroxy-6-methoxy-1,4-benzoquinone 3-O-methyltransferase, EC 2.1.1.64
   S-Adenosyl-L-methionine + 3-Demethylubiquinone-9 <-> S-Adenosyl-homocysteine + Ubiquinone-9  (cytosol)
   Genes: NZ_CP004372_1_938916_939668

3. 5-demethylubiquinone-8 methyltransferase, EC 2.1.1.64
   S-Adenosyl-L-methionine + 2-Octaprenyl-3-methyl-5-hydroxy-6-methoxy-1,4-benzoquinol <-> H+ + S-Adenosyl-homocysteine + Ubiquinol-8  (cytosol)
   Genes: NZ_CP004372_1_938916_939668

4. 3-demethylubiquinone-9 3-o-methyltransferase, EC 2.1.1.64
   S-Adenosyl-L-methionine + 2-Octaprenyl-3-methyl-5-hydroxy-6-methoxy-1,4-benzoquinone <-> H+ + S-Adenosyl-homocysteine + Ubiquinone-8  (cytosol)
   Genes: NZ_CP004372_1_938916_939668

5. S-adenosyl-L-methionine:2-hexaprenyl-3-methyl-5-hydroxy-6-methoxy-1,4-benzoquinone 3-O-methyltransferase, EC 2.1.1.114
   S-Adenosyl-L-methionine + 2-Hexaprenyl-3-methyl-5-hydroxy-6-methoxy-1,4-benzoquinone <-> S-Adenosyl-homocysteine + Ubiquinone-6  (cytosol)
   Genes: NZ_CP004372_1_938949_939671

6. S-adenosyl-L-methionine:3-Polyprenyl-4,5-dihydroxylate5-O-methyltransferase, EC 2.1.1.114
   S-Adenosyl-L-methionine + 3-Polyprenyl-4,5-dihydroxybenzoate <-> H+ + S-Adenosyl-homocysteine + 3-Polyprenyl-4-hydroxy-5-methoxybenzoate  (cytosol)
   Genes: NZ_CP004372_1_938949_939671

7. R08781, EC 2.1.1.64
   S-Adenosyl-L-methionine + 2-Polyprenyl-3-methyl-5-hydroxy-6-methoxy-1,4-benzoquinone <-> H+ + S-Adenosyl-homocysteine + Q  (cytosol)
   Genes: NZ_CP004372_1_938916_939668

8. rxn03391, EC 2.1.1.201
   S-Adenosyl-L-methionine + 2-Hexaprenyl-6-methoxy-1,4-benzoquinone -> H+ + S-Adenosyl-homocysteine + 2-Hexaprenyl-3-methyl-6-methoxy-1,4-benzoquinone  (cytosol)
   Genes: NZ_CP004372_1_1295062_1295823

9. rxn03397_c0, EC 2.1.1.201
   S-Adenosyl-L-methionine + 2-Octaprenyl-6-methoxy-1,4-benzoquinone -> H+ + S-Adenosyl-homocysteine + 2-Octaprenyl-3-methyl-6-methoxy-1,4-benzoquinone  (cytosol)
   Genes: NZ_CP004372_1_1295062_1295823

10. rxn03894, EC 2.5.1.39
   4-Hydroxybenzoate + all-trans-Hexaprenyl diphosphate -> PPi + H+ + 3-Hexaprenyl-4-hydroxybenzoate  (cytosol)

11. solanesyl-diphosphate:4-hydroxybenzoate nonaprenyltransferase, EC 2.5.1.39
   4-Hydroxybenzoate + Solanesyl diphosphate -> PPi + H+ + Nonaprenyl-4-hydroxybenzoate  (cytosol)

12. 2-Octaprenyl-6-methoxy-benzoquinol methylase, EC 2.1.1.201
   S-Adenosyl-L-methionine + 2-Octaprenyl-6-methoxy-1,4-benzoquinol -> H+ + S-Adenosyl-homocysteine + 2-Octaprenyl3-methyl-6-methoxy- 1,4-benzoquinol  (cytosol)
   Genes: NZ_CP004372_1_1295062_1295823

13. R08774, EC 2.1.1.201
   S-Adenosyl-L-methionine + 2-Polyprenyl-6-methoxy-1,4-benzoquinone -> H+ + S-Adenosyl-homocysteine + 2-Polyprenyl-3-methyl-6-methoxy-1,4-benzoquinone  (cytosol)
   Genes: NZ_CP004372_1_1295062_1295823

Genes: NZ_CP004372_1_938949_939671, NZ_CP004372_1_1295062_1295823, NZ_CP004372_1_938916_939668

Subsystem: ubiquinol-6 biosynthesis from 4-hydroxybenzoate (eukaryotic)